A KEGG organism pathway
Organism: Sporosarcina oncorhynchi (Prokaryotes > Bacteria > Bacilli > Sporosarcina)
Projected from a reference pathway through KEGG orthologs, so not all of it need apply to this organism.

Reaction sequence 1:
1. ADP => dADP. dADP + Thioredoxin disulfide + H2O <=> Thioredoxin + ADP (R02017, EC 1.17.4.1). Catalysed by ribonucleoside-diphosphate reductase alpha chain: QWT69_01565, QWT69_07140; ribonucleoside-diphosphate reductase beta chain: QWT69_01575.
2. dADP <=> dATP. ATP + dADP <=> ADP + dATP (R01137, EC 2.7.4.6). Catalysed by nucleoside-diphosphate kinase: ndk (QWT69_08360).
3. New starting compound: GDP => dGDP. dGDP + Thioredoxin disulfide + H2O <=> GDP + Thioredoxin (R02019, EC 1.17.4.1). Catalysed by ribonucleoside-diphosphate reductase alpha chain: QWT69_01565, QWT69_07140; ribonucleoside-diphosphate reductase beta chain: QWT69_01575.
4. dGDP <=> dGTP. ATP + dGDP <=> ADP + dGTP (R01857, EC 2.7.4.6). Catalysed by nucleoside-diphosphate kinase: ndk.
5. New starting compound: CDP => dCDP. dCDP + Thioredoxin disulfide + H2O <=> Thioredoxin + CDP (R02024, EC 1.17.4.1). Catalysed by ribonucleoside-diphosphate reductase alpha chain: QWT69_01565, QWT69_07140; ribonucleoside-diphosphate reductase beta chain: QWT69_01575.
6. dCDP <=> dCTP. ATP + dCDP <=> ADP + dCTP (R02326, EC 2.7.4.6). Catalysed by nucleoside-diphosphate kinase: ndk.
7. New starting compound: UDP <=> dUDP. dUDP + Thioredoxin disulfide + H2O <=> Thioredoxin + UDP (R02018, EC 1.17.4.1). Catalysed by ribonucleoside-diphosphate reductase alpha chain: QWT69_01565, QWT69_07140; ribonucleoside-diphosphate reductase beta chain: QWT69_01575.
8. dUDP <=> dUTP. ATP + dUDP <=> ADP + dUTP (R02331, EC 2.7.4.6). Catalysed by nucleoside-diphosphate kinase: ndk.

Reaction sequence 2:
1. IMP => Xanthosine 5'-phosphate. IMP + NAD+ + H2O <=> Xanthosine 5'-phosphate + NADH + H+ (R01130, EC 1.1.1.205). Catalysed by IMP dehydrogenase: guaB (QWT69_00060).
2. Xanthosine 5'-phosphate => GMP. ATP + Xanthosine 5'-phosphate + Ammonia <=> AMP + Diphosphate + GMP (R01230, EC 6.3.5.2). Catalysed by GMP synthase (glutamine-hydrolysing): guaA (QWT69_12605). Alternatively: ATP + Xanthosine 5'-phosphate + L-Glutamine + H2O <=> AMP + Diphosphate + GMP + L-Glutamate (R01231, EC 6.3.5.2). Catalysed by GMP synthase (glutamine-hydrolysing): guaA.
3. GMP <=> GDP. ATP + GMP <=> ADP + GDP (R00332, EC 2.7.4.8). Catalysed by guanylate kinase: gmk (QWT69_09405).
4. GDP <=> GTP. ATP + GDP <=> ADP + GTP (R00330, EC 2.7.4.6). Catalysed by nucleoside-diphosphate kinase: ndk.

Reaction sequence 3:
1. UMP <=> UDP. ATP + UMP <=> ADP + UDP (R00158, EC 2.7.4.22). Catalysed by uridylate kinase: pyrH (QWT69_08995).
2. UDP <=> UTP. ATP + UDP <=> ADP + UTP (R00156, EC 2.7.4.6). Catalysed by nucleoside-diphosphate kinase: ndk.
3. UTP => CTP. ATP + UTP + Ammonia <=> ADP + Orthophosphate + CTP (R00571, EC 6.3.4.2). Catalysed by CTP synthase: QWT69_02315. Alternatively: ATP + UTP + L-Glutamine + H2O <=> ADP + Orthophosphate + CTP + L-Glutamate (R00573, EC 6.3.4.2). Catalysed by CTP synthase: QWT69_02315.
4. CTP <=> CDP. ATP + CDP <=> ADP + CTP (R00570, EC 2.7.4.6). Catalysed by nucleoside-diphosphate kinase: ndk.

Reaction sequence 4 (genes listed for only part of it):
1. UDP <=> dUDP. Reaction R02018 (QWT69_01565, QWT69_07140, QWT69_01575), as in step 7 of reaction sequence 1.
2. dUDP <=> dUTP. Reaction R02331 (ndk), as in step 8 of reaction sequence 1.
3. dUTP => dUMP. Reaction R02100. No gene is listed for this step.
4. dUMP => dTMP. dUMP + 5,10-Methylenetetrahydrofolate <=> Dihydrofolate + dTMP (R02101, EC 2.1.1.45). Catalysed by thymidylate synthase: QWT69_07700.
5. dTMP => dTDP. ATP + dTMP <=> ADP + dTDP (R02094, EC 2.7.4.9). Catalysed by dTMP kinase: tmk (QWT69_00235).
6. dTDP <=> dTTP. ATP + dTDP <=> ADP + dTTP (R02093, EC 2.7.4.6). Catalysed by nucleoside-diphosphate kinase: ndk.

Reaction sequence 5 (genes listed for only part of it):
1. IMP => N6-(1,2-Dicarboxyethyl)-AMP. Reaction R01135. No gene is listed for this step.
2. N6-(1,2-Dicarboxyethyl)-AMP => AMP. Reaction R01083. No gene is listed for this step.
3. AMP <=> ADP. ATP + AMP <=> 2 ADP (R00127, EC 2.7.4.3). Catalysed by adenylate kinase: QWT69_15685.
4. ADP <=> ATP. ATP + NDP <=> ADP + Nucleoside triphosphate (R00331, EC 2.7.4.6). Catalysed by nucleoside-diphosphate kinase: ndk.

Reaction sequence 6 (genes listed for only part of it):
1. GMP => Guanosine. Reaction R01227. No gene is listed for this step.
2. Guanosine <=> Guanine. Guanosine + Orthophosphate <=> Guanine + alpha-D-Ribose 1-phosphate (R02147, EC 2.4.2.1). Catalysed by purine-nucleoside phosphorylase: deoD (QWT69_07745); purine-nucleoside/S-methyl-5'-thioadenosine phosphorylase / adenosine deaminase: pgeF (QWT69_16130).
3. Guanine => Xanthine. Guanine + H2O <=> Xanthine + Ammonia (R01676, EC 3.5.4.3). Catalysed by guanine deaminase: QWT69_15025.
4. Xanthine => Urate. Reaction R02103 or R02107. No gene is listed for this step.

Further reactions:
- Adenosine => Inosine. Adenosine + H2O <=> Inosine + Ammonia (R01560, EC 3.5.4.4). Catalysed by purine-nucleoside/S-methyl-5'-thioadenosine phosphorylase / adenosine deaminase: pgeF.
- Inosine <=> Hypoxanthine. Inosine + Orthophosphate <=> Hypoxanthine + alpha-D-Ribose 1-phosphate (R01863, EC 2.4.2.1). Catalysed by purine-nucleoside phosphorylase: deoD; purine-nucleoside/S-methyl-5'-thioadenosine phosphorylase / adenosine deaminase: pgeF.
- Adenine <=> AMP. AMP + Diphosphate <=> Adenine + 5-Phospho-alpha-D-ribose 1-diphosphate (R00190, EC 2.4.2.7). Catalysed by adenine phosphoribosyltransferase: QWT69_06540.
- Adenine => Hypoxanthine. Adenine + H2O <=> Hypoxanthine + Ammonia (R01244, EC 3.5.4.2). Catalysed by adenine deaminase: QWT69_12500.
- Hypoxanthine => IMP. IMP + Diphosphate <=> Hypoxanthine + 5-Phospho-alpha-D-ribose 1-diphosphate (R01132, EC 2.4.2.8). Catalysed by hypoxanthine phosphoribosyltransferase: hpt (QWT69_00475).
- GMP => IMP. IMP + Ammonia + NADP+ <=> GMP + NADPH + H+ (R01134, EC 1.7.1.7). Catalysed by GMP reductase: guaC (QWT69_16865).
- Deoxyguanosine => dGMP. ATP + Deoxyguanosine <=> ADP + dGMP (R01967, EC 2.7.1.113). Catalysed by deoxyguanosine kinase: QWT69_00140.
- Deoxyguanosine <=> Guanine. Deoxyguanosine + Orthophosphate <=> Guanine + 2-Deoxy-D-ribose 1-phosphate (R01969, EC 2.4.2.1). Catalysed by purine-nucleoside phosphorylase: deoD.
- Guanine => GMP. GMP + Diphosphate <=> Guanine + 5-Phospho-alpha-D-ribose 1-diphosphate (R01229, EC 2.4.2.22, 2.4.2.8). Catalysed by hypoxanthine phosphoribosyltransferase: hpt; xanthine phosphoribosyltransferase: QWT69_11365.
- dGMP <=> dGDP. ATP + dGMP <=> ADP + dGDP (R02090, EC 2.7.4.8). Catalysed by guanylate kinase: gmk.
- Uracil => UMP. UMP + Diphosphate <=> Uracil + 5-Phospho-alpha-D-ribose 1-diphosphate (R00966, EC 2.4.2.9). Catalysed by uracil phosphoribosyltransferase: upp (QWT69_02435); pyrimidine operon attenuation protein / uracil phosphoribosyltransferase: pyrR (QWT69_09460).
- Uridine => UMP. ATP + Uridine <=> ADP + UMP (R00964, EC 2.7.1.48). Catalysed by uridine kinase: udk (QWT69_06665).
- Uridine => UMP. GTP + Uridine <=> GDP + UMP (R00968, EC 2.7.1.48). Catalysed by uridine kinase: udk.
- Uridine <=> Uracil. Uridine + Orthophosphate <=> Uracil + alpha-D-Ribose 1-phosphate (R01876, EC 2.4.2.2). Catalysed by pyrimidine-nucleoside phosphorylase: QWT69_08585.
- Cytidine => CMP. ATP + Cytidine <=> ADP + CMP (R00513, EC 2.7.1.48). Catalysed by uridine kinase: udk.
- CMP <=> CDP. ATP + CMP <=> ADP + CDP (R00512, EC 2.7.4.25). Catalysed by CMP/dCMP kinase: cmk (QWT69_08435).
- Cytidine => CMP. GTP + Cytidine <=> GDP + CMP (R00517, EC 2.7.1.48). Catalysed by uridine kinase: udk.
- Cytidine => Uridine. Cytidine + H2O <=> Uridine + Ammonia (R01878, EC 3.5.4.5). Catalysed by cytidine deaminase: QWT69_06870.
- Cytidine <=> Cytosine. Cytidine + Orthophosphate <=> Cytosine + alpha-D-Ribose 1-phosphate (R02296, EC 2.4.2.2). Catalysed by pyrimidine-nucleoside phosphorylase: QWT69_08585.
- dCMP => dUMP. dCMP + H2O <=> dUMP + Ammonia (R01663, EC 3.5.4.12). Catalysed by dCMP deaminase: QWT69_06735.
- dUMP => dUDP. ATP + dUMP <=> ADP + dUDP (R02098, EC 2.7.4.9). Catalysed by dTMP kinase: tmk.
- Deoxyuridine => dUMP. ATP + Deoxyuridine <=> ADP + dUMP (R02099, EC 2.7.1.21). Catalysed by thymidine kinase: QWT69_02360.
- Deoxycytidine => dCMP. ATP + Deoxycytidine <=> ADP + dCMP (R01666, EC 2.7.1.74). Catalysed by deoxyadenosine/deoxycytidine kinase: QWT69_00145.
- dCMP <=> dCDP. ATP + dCMP <=> ADP + dCDP (R01665, EC 2.7.4.25). Catalysed by CMP/dCMP kinase: cmk.
- Deoxycytidine => Deoxyuridine. Deoxycytidine + H2O <=> Deoxyuridine + Ammonia (R02485, EC 3.5.4.5). Catalysed by cytidine deaminase: QWT69_06870.
- Thymidine => dTMP. ATP + Thymidine <=> ADP + dTMP (R01567, EC 2.7.1.21). Catalysed by thymidine kinase: QWT69_02360.
- Thymidine <=> Thymine. Thymidine + Orthophosphate <=> Thymine + 2-Deoxy-D-ribose 1-phosphate (R01570, EC 2.4.2.2). Catalysed by pyrimidine-nucleoside phosphorylase: QWT69_08585.
- dTTP => dTMP. dTTP + H2O <=> dTMP + Diphosphate (R11323, EC 3.6.1.-). Catalysed by nucleoside triphosphate pyrophosphatase: QWT69_06390.
- Adenosine <=> Adenine. Adenosine + Orthophosphate <=> Adenine + alpha-D-Ribose 1-phosphate (R01561, EC 2.4.2.1). Catalysed by purine-nucleoside phosphorylase: deoD; purine-nucleoside/S-methyl-5'-thioadenosine phosphorylase / adenosine deaminase: pgeF.
- Xanthine => Xanthosine 5'-phosphate. Xanthosine 5'-phosphate + Diphosphate <=> Xanthine + 5-Phospho-alpha-D-ribose 1-diphosphate (R02142, EC 2.4.2.22, 2.4.2.8). Catalysed by hypoxanthine phosphoribosyltransferase: hpt; xanthine phosphoribosyltransferase: QWT69_11365.
- Xanthosine <=> Xanthine. Xanthosine + Orthophosphate <=> Xanthine + alpha-D-Ribose 1-phosphate (R02297, EC 2.4.2.1). Catalysed by purine-nucleoside phosphorylase: deoD.
- UTP => UMP. UTP + H2O <=> UMP + Diphosphate (R00662, EC 3.6.1.-). Catalysed by nucleoside triphosphate pyrophosphatase: QWT69_06390.
- CTP => CMP. CTP + H2O <=> CMP + Diphosphate (R00515, EC 3.6.1.-). Catalysed by nucleoside triphosphate pyrophosphatase: QWT69_06390.
- XTP => Xanthosine 5'-phosphate. XTP + H2O <=> Xanthosine 5'-phosphate + Diphosphate (R02720, EC 3.6.1.66). Catalysed by XTP/dITP diphosphohydrolase: QWT69_06075.
- dIDP <=> dITP. ATP + dIDP <=> ADP + dITP (R03530, EC 2.7.4.6). Catalysed by nucleoside-diphosphate kinase: ndk.
- dITP => 2'-Deoxyinosine 5'-phosphate. dITP + H2O <=> 2'-Deoxyinosine 5'-phosphate + Diphosphate (R03531, EC 3.6.1.66). Catalysed by XTP/dITP diphosphohydrolase: QWT69_06075.
- Deoxyinosine <=> Hypoxanthine. Deoxyinosine + Orthophosphate <=> Hypoxanthine + 2-Deoxy-D-ribose 1-phosphate (R02748, EC 2.4.2.1). Catalysed by purine-nucleoside phosphorylase: deoD.
- XTP => XDP. XTP + H2O <=> XDP + Orthophosphate (R12589, EC 3.6.1.73). Catalysed by inosine/xanthosine triphosphatase: QWT69_05425.
- ITP => IDP. ITP + H2O <=> IDP + Orthophosphate (R00719, EC 3.6.1.73). Catalysed by inosine/xanthosine triphosphatase: QWT69_05425.
- IDP <=> ITP. ATP + IDP <=> ADP + ITP (R00722, EC 2.7.4.6). Catalysed by nucleoside-diphosphate kinase: ndk.
- dAMP <=> dADP. ATP + dAMP <=> ADP + dADP (R01547, EC 2.7.4.3). Catalysed by adenylate kinase: QWT69_15685.
- Deoxyadenosine => dAMP. ATP + Deoxyadenosine <=> ADP + dAMP (R02089, EC 2.7.1.76). Catalysed by deoxyadenosine/deoxycytidine kinase: QWT69_00145.
- Deoxyadenosine <=> Adenine. Deoxyadenosine + Orthophosphate <=> Adenine + 2-Deoxy-D-ribose 1-phosphate (R02557, EC 2.4.2.1). Catalysed by purine-nucleoside phosphorylase: deoD.

The pathway described above: Nucleotide metabolism - Sporosarcina oncorhynchi
KEGG pathway sow01232
Class: Pathway map

Modules complete in this genome:
- Guanine ribonucleotide biosynthesis, IMP => GDP,GTP (M00050)
- Pyrimidine ribonucleotide biosynthesis, UMP => UDP/UTP,CDP/CTP (M00052)
- Deoxyribonucleotide biosynthesis, ADP/GDP/CDP/UDP => dATP/dGTP/dCTP/dUTP (M00053)
